output (mishakula-group/BioEMMA_article): palmitoleate biosynthesis I (from (5Z)-dodec-5-enoate)
Organism: an organism or community that the file does not name
80 reactions and 14 genes.

1. Dodecanoyl-[acyl-carrier protein]:malonyl-CoA C-acyltransferase(decarboxylating, oxoacyl- and enoyl-reducing), EC 1.3.1.9
   H+ + NADH + (2E)-Dodecenoyl-[acp] => NAD + Dodecanoyl-ACP  (cytosol)
   Genes: BJKHBEAE_00184 or BJKHBEAE_00287 or BJKHBEAE_00933 or BJKHBEAE_01531 or BJKHBEAE_02911

2. dodecanoyl-[acyl-carrier-protein]:malonyl-[acyl-carrier-protein] C-acyltransferase (decarboxylating), EC 2.3.1.179, 2.3.1.41
   H+ + Dodecanoyl-ACP + Malonyl-acyl-carrierprotein- => CO2 + 3-oxotetradecanoyl-acp + ACP  (cytosol)
   Genes: BJKHBEAE_00184 or BJKHBEAE_00287 or BJKHBEAE_00933 or BJKHBEAE_00981 or BJKHBEAE_01364 or BJKHBEAE_01368 or BJKHBEAE_01531

3. (3R)-3-Hydroxytetradecanoyl-[acyl-carrier-protein]:NADP+ oxidoreductase, EC 1.1.1.100
   NADP + HMA <=> H+ + NADPH + 3-oxotetradecanoyl-acp  (cytosol)
   Genes: BJKHBEAE_00184 or BJKHBEAE_00287 or BJKHBEAE_00933 or BJKHBEAE_01366 or BJKHBEAE_01531

4. Dodecanoyl-[acyl-carrier-protein] hydrolase, EC 3.1.2.14
   H2O + Dodecanoyl-ACP => H+ + ACP + ddca  (cytosol)
   Genes: BJKHBEAE_02549 or BJKHBEAE_02559 or BJKHBEAE_03895

5. (3R)-3-Hydroxybutanoyl-[acyl-carrier-protein] hydro-lyase, EC 4.2.1.59
   (R)-3-Hydroxybutanoyl-[acyl-carrier protein] => H2O + But-2-enoyl-[acyl-carrier protein]  (cytosol)
   Genes: BJKHBEAE_00449 or BJKHBEAE_01671

6. Butyryl-[acyl-carrier protein]:malonyl-CoA C-acyltransferase(decarboxylating, oxoacyl- and enoyl-reducing), EC 1.3.1.9
   H+ + NADH + But-2-enoyl-[acyl-carrier protein] => NAD + Butyryl-ACP  (cytosol)
   Genes: BJKHBEAE_00184 or BJKHBEAE_00287 or BJKHBEAE_00933 or BJKHBEAE_01531 or BJKHBEAE_02911

7. butyryl-[acyl-carrier protein]:malonyl-[acyl-carrier-protein] C-acyltransferase (decarboxylating), EC 2.3.1.179, 2.3.1.41
   H+ + Butyryl-ACP + Malonyl-acyl-carrierprotein- => CO2 + 3-Oxohexanoyl-[acp] + ACP  (cytosol)
   Genes: BJKHBEAE_00184 or BJKHBEAE_00287 or BJKHBEAE_00933 or BJKHBEAE_00981 or BJKHBEAE_01364 or BJKHBEAE_01368 or BJKHBEAE_01531

8. (3R)-3-Hydroxyhexanoyl-[acyl-carrier-protein]:NADP+ oxidoreductase, EC 1.1.1.100
   NADP + D-3-Hydroxyhexanoyl-[acp] <=> H+ + NADPH + 3-Oxohexanoyl-[acp]  (cytosol)
   Genes: BJKHBEAE_00184 or BJKHBEAE_00287 or BJKHBEAE_00933 or BJKHBEAE_01366 or BJKHBEAE_01531

9. 3-hydroxyacyl-[acyl-carrier-protein] dehydratase (n-C4:0), EC 4.2.1.59
   (R)-3-Hydroxyacyl-[acyl-carrier protein] <=> H2O + But-2-enoyl-[acyl-carrier protein]  (cytosol)
   Genes: BJKHBEAE_00449 or BJKHBEAE_01671

10. (3R)-3-Hydroxybutanoyl-[acyl-carrier-protein] hydro-lyase, EC 4.2.1.59
   D-3-Hydroxyhexanoyl-[acp] <=> H2O + (2E)-Hexenoyl-[acp]  (cytosol)
   Genes: BJKHBEAE_00184 or BJKHBEAE_00287 or BJKHBEAE_00449 or BJKHBEAE_00933 or BJKHBEAE_01531 or BJKHBEAE_01671

11. Hexanoyl-[acyl-carrier protein]:malonyl-CoA C-acyltransferase(decarboxylating, oxoacyl- and enoyl-reducing), EC 1.3.1.9
   H+ + NADH + (2E)-Hexenoyl-[acp] => NAD + Hexanoyl-ACP  (cytosol)
   Genes: BJKHBEAE_00184 or BJKHBEAE_00287 or BJKHBEAE_00933 or BJKHBEAE_01531 or BJKHBEAE_02911

12. hexanoyl-[acyl-carrier protein]:malonyl-[acyl-carrier-protein] C-acyltransferase (decarboxylating), EC 2.3.1.179, 2.3.1.41
   H+ + Hexanoyl-ACP + Malonyl-acyl-carrierprotein- => CO2 + 3-oxooctanoyl-acp + ACP  (cytosol)
   Genes: BJKHBEAE_00184 or BJKHBEAE_00287 or BJKHBEAE_00933 or BJKHBEAE_00981 or BJKHBEAE_01364 or BJKHBEAE_01368 or BJKHBEAE_01531

13. (3R)-3-Hydroxyoctanoyl-[acyl-carrier-protein]:NADP+ oxidoreductase, EC 1.1.1.100
   NADP + (R)-3-Hydroxyoctanoyl-[acyl-carrier protein] <=> H+ + NADPH + 3-oxooctanoyl-acp  (cytosol)
   Genes: BJKHBEAE_00184 or BJKHBEAE_00287 or BJKHBEAE_00933 or BJKHBEAE_01366 or BJKHBEAE_01531

14. (3R)-3-Hydroxypalmitoyl-[acyl-carrier-protein] hydro-lyase, EC 4.2.1.59
   R-3-hydroxypalmitoyl-acyl-carrierprotein- <=> H2O + (2E)-Hexadecenoyl-[acp]  (cytosol)
   Genes: BJKHBEAE_00184 or BJKHBEAE_00287 or BJKHBEAE_00449 or BJKHBEAE_00933 or BJKHBEAE_01531 or BJKHBEAE_01671

15. Hexadecanoyl-[acyl-carrier protein]:malonyl-CoA C-acyltransferase(decarboxylating, oxoacyl- and enoyl-reducing), EC 1.3.1.9
   H+ + NADH + (2E)-Hexadecenoyl-[acp] => NAD + hexadecanoyl-acp  (cytosol)
   Genes: BJKHBEAE_00184 or BJKHBEAE_00287 or BJKHBEAE_00933 or BJKHBEAE_01531 or BJKHBEAE_02911

16. trans hexadecenoyl-[acp] reductase, EC 1.3.1.9
   H+ + NADH + (2E)-Hexadecenoyl-[acp] => NAD + Palmitoyl-ACP  (cytosol)
   Genes: BJKHBEAE_02911

17. 3-oxoacyl-[acyl-carrier-protein] synthase (n-C18:0), EC 2.3.1.179, 2.3.1.41
   H+ + Malonyl-acyl-carrierprotein- + Palmitoyl-ACP => CO2 + ACP + 3-Oxooctadecanoyl-[acyl-carrier protein]  (cytosol)
   Genes: BJKHBEAE_00981 or BJKHBEAE_01368

18. 3-oxoacyl-[acyl-carrier-protein] reductase (n-C18:0), EC 1.1.1.100
   H+ + NADPH + 3-Oxooctadecanoyl-[acyl-carrier protein] <=> NADP + R-3-Hydroxyoctadecanoyl-acyl-carrierprotein-  (cytosol)
   Genes: BJKHBEAE_01366

19. 3-hydroxyacyl-[acyl-carrier-protein] dehydratase (n-C18:0), EC 4.2.1.59
   R-3-Hydroxyoctadecanoyl-acyl-carrierprotein- => H2O + trans-octadec-2-enoyl-[acyl-carrier protein]  (cytosol)
   Genes: BJKHBEAE_00449 or BJKHBEAE_01671

20. (3R)-3-Hydroxybutanoyl-[acyl-carrier-protein] hydro-lyase, EC 4.2.1.59
   (R)-3-Hydroxyoctanoyl-[acyl-carrier protein] => H2O + (2E)-Octenoyl-[acp]  (cytosol)
   Genes: BJKHBEAE_00184 or BJKHBEAE_00287 or BJKHBEAE_00449 or BJKHBEAE_00933 or BJKHBEAE_01531 or BJKHBEAE_01671

21. Octanoyl-[acyl-carrier protein]:malonyl-CoA C-acyltransferase(decarboxylating, oxoacyl- and enoyl-reducing), EC 1.3.1.9
   H+ + NADH + (2E)-Octenoyl-[acp] => NAD + Octanoyl-ACP  (cytosol)
   Genes: BJKHBEAE_00184 or BJKHBEAE_00287 or BJKHBEAE_00933 or BJKHBEAE_01531 or BJKHBEAE_02911

22. Octanoyl-[acyl-carrier protein]:malonyl-[acyl-carrier-protein] C-acyltransferase (decarboxylating), EC 2.3.1.179, 2.3.1.41
   H+ + Octanoyl-ACP + Malonyl-acyl-carrierprotein- => CO2 + 3-oxodecanoyl-acp + ACP  (cytosol)
   Genes: BJKHBEAE_00184 or BJKHBEAE_00287 or BJKHBEAE_00933 or BJKHBEAE_00981 or BJKHBEAE_01364 or BJKHBEAE_01368 or BJKHBEAE_01531

23. (3R)-3-Hydroxydecanoyl-[acyl-carrier-protein]:NADP+ oxidoreductase, EC 1.1.1.100
   H+ + NADPH + 3-oxodecanoyl-acp => NADP + (R)-3-Hydroxydecanoyl-[acyl-carrier protein]  (cytosol)
   Genes: BJKHBEAE_00184 or BJKHBEAE_00287 or BJKHBEAE_00933 or BJKHBEAE_01366 or BJKHBEAE_01531

24. (3R)-3-Hydroxybutanoyl-[acyl-carrier-protein] hydro-lyase, EC 4.2.1.59
   (R)-3-Hydroxydecanoyl-[acyl-carrier protein] <=> H2O + (2E)-Decenoyl-[acp]  (cytosol)
   Genes: BJKHBEAE_00184 or BJKHBEAE_00287 or BJKHBEAE_00449 or BJKHBEAE_00933 or BJKHBEAE_01531 or BJKHBEAE_01671

25. Decanoyl-[acyl-carrier protein]:malonyl-CoA C-acyltransferase(decarboxylating, oxoacyl- and enoyl-reducing), EC 1.3.1.9
   H+ + NADH + (2E)-Decenoyl-[acp] => NAD + Decanoyl-ACP  (cytosol)
   Genes: BJKHBEAE_00184 or BJKHBEAE_00287 or BJKHBEAE_00933 or BJKHBEAE_01531 or BJKHBEAE_02911

26. Decanoyl-[acyl-carrier protein]:malonyl-[acyl-carrier-protein] C-acyltransferase (decarboxylating), EC 2.3.1.179, 2.3.1.41
   H+ + Decanoyl-ACP + Malonyl-acyl-carrierprotein- => CO2 + 3-oxododecanoyl-acp + ACP  (cytosol)
   Genes: BJKHBEAE_00184 or BJKHBEAE_00287 or BJKHBEAE_00933 or BJKHBEAE_00981 or BJKHBEAE_01364 or BJKHBEAE_01368 or BJKHBEAE_01531

27. (3R)-3-Hydroxydodecanoyl-[acyl-carrier-protein]:NADP+ oxidoreductase, EC 1.1.1.100
   NADP + D-3-Hydroxydodecanoyl-[acp] <=> H+ + NADPH + 3-oxododecanoyl-acp  (cytosol)
   Genes: BJKHBEAE_00184 or BJKHBEAE_00287 or BJKHBEAE_00933 or BJKHBEAE_01366 or BJKHBEAE_01531

28. fatty-acyl-ACP hydrolase, EC 3.1.2.14
   H2O + Decanoyl-ACP => H+ + ACP + Decanoate  (cytosol)
   Genes: BJKHBEAE_02559

29. fatty-acyl-ACP hydrolase, EC 3.1.2.14
   H2O + Octanoyl-ACP => H+ + ACP + octanoate  (cytosol)
   Genes: BJKHBEAE_02559

30. (3R)-3-Hydroxypalmitoyl-[acyl-carrier-protein] hydro-lyase, EC 4.2.1.59
   HMA <=> H2O + (2E)-Tetradecenoyl-[acp]  (cytosol)
   Genes: BJKHBEAE_00184 or BJKHBEAE_00287 or BJKHBEAE_00449 or BJKHBEAE_00933 or BJKHBEAE_01531 or BJKHBEAE_01671

31. Tetradecanoyl-[acyl-carrier protein]:malonyl-CoA C-acyltransferase(decarboxylating, oxoacyl- and enoyl-reducing), EC 1.3.1.9
   H+ + NADH + (2E)-Tetradecenoyl-[acp] => NAD + Myristoyl-ACP  (cytosol)
   Genes: BJKHBEAE_00184 or BJKHBEAE_00287 or BJKHBEAE_00933 or BJKHBEAE_01531 or BJKHBEAE_02911

32. Tetradecanoyl-[acyl-carrier protein]:malonyl-[acyl-carrier-protein] C-acyltransferase (decarboxylating), EC 2.3.1.179, 2.3.1.41
   H+ + Myristoyl-ACP + Malonyl-acyl-carrierprotein- => CO2 + 3-oxohexadecanoyl-acp + ACP  (cytosol)
   Genes: BJKHBEAE_00184 or BJKHBEAE_00287 or BJKHBEAE_00933 or BJKHBEAE_00981 or BJKHBEAE_01364 or BJKHBEAE_01368 or BJKHBEAE_01531

33. (3R)-3-Hydroxypalmitoyl-[acyl-carrier-protein]:NADP+ oxidoreductase, EC 1.1.1.100
   NADP + R-3-hydroxypalmitoyl-acyl-carrierprotein- <=> H+ + NADPH + 3-oxohexadecanoyl-acp  (cytosol)
   Genes: BJKHBEAE_00184 or BJKHBEAE_00287 or BJKHBEAE_00933 or BJKHBEAE_01366 or BJKHBEAE_01531

34. fatty-acyl-ACP hydrolase, EC 3.1.2.14
   H2O + Myristoyl-ACP => H+ + ACP + Myristic acid  (cytosol)
   Genes: BJKHBEAE_02559

35. (3R)-3-Hydroxybutanoyl-[acyl-carrier protein]:NADP+ oxidoreductase, EC 1.1.1.100
   NADP + (R)-3-Hydroxybutanoyl-[acyl-carrier protein] <=> H+ + NADPH + Acetoacetyl-ACP  (cytosol)
   Genes: BJKHBEAE_00184 or BJKHBEAE_00287 or BJKHBEAE_00933 or BJKHBEAE_01366 or BJKHBEAE_01531

36. Acyl-[acyl-carrier-protein]:malonyl-[acyl-carrier-protein] C-acyltransferase (decarboxylating), EC 2.3.1.179, 2.3.1.41
   H+ + Malonyl-acyl-carrierprotein- + Acetyl-ACP => CO2 + Acetoacetyl-ACP + ACP  (cytosol)
   Genes: BJKHBEAE_00184 or BJKHBEAE_00287 or BJKHBEAE_00933 or BJKHBEAE_00981 or BJKHBEAE_01364 or BJKHBEAE_01368 or BJKHBEAE_01531

37. 4-methyl-3-oxo-hexanoyl-ACP:NADP+ oxidoreductase, EC 1.1.1.100
   H+ + NADPH + 4-methyl-3-oxo-hexanoyl-ACP <=> NADP + 4-methyl-3-hydroxy-hexanoyl-ACP  (cytosol)
   Genes: BJKHBEAE_01366

38. 6-methyl-3-oxo-octanoyl-ACP:NADP+ oxidoreductase, EC 1.1.1.100
   H+ + NADPH + 6-methyl-3-oxo-octanoyl-ACP <=> NADP + 6-methyl-3-hydroxy-octanoyl-ACP  (cytosol)
   Genes: BJKHBEAE_01366

39. 8-methyl-3-oxo-decanoyl-ACP:NADP+ oxidoreductase, EC 1.1.1.100
   H+ + NADPH + 8-methyl-3-oxo-decanoyl-ACP <=> NADP + 8-methyl-3-hydroxy-decanoyl-ACP  (cytosol)
   Genes: BJKHBEAE_01366

40. 10-methyl-3-oxo-dodecanoyl-ACP:NADP+ oxidoreductase, EC 1.1.1.100
   H+ + NADPH + 10-methyl-3-oxo-dodecanoyl-ACP <=> NADP + 10-methyl-3-hydroxy-dodecanoyl-ACP  (cytosol)
   Genes: BJKHBEAE_01366

41. 12-methyl-3-oxo-tetra-decanoyl-ACP:NADP+ oxidoreductase, EC 1.1.1.100
   H+ + NADPH + 12-methyl-3-oxo-tetra-decanoyl-ACP <=> NADP + 12-methyl-3-hydroxy-tetra-decanoyl-ACP  (cytosol)
   Genes: BJKHBEAE_01366

42. 14-methyl-3-oxo-hexa-decanoyl-ACP:NADP+ oxidoreductase, EC 1.1.1.100
   H+ + NADPH + 14-methyl-3-oxo-hexa-decanoyl-ACP <=> NADP + 14-methyl-3-hydroxy-hexa-decanoyl-ACP  (cytosol)
   Genes: BJKHBEAE_01366

43. 5-methyl-3-oxo-hexanoyl-ACP:NADP+ oxidoreductase, EC 1.1.1.100
   H+ + NADPH + 5-methyl-3-oxo-hexanoyl-ACP <=> NADP + 5-methyl-3-hydroxy-hexanoyl-ACP  (cytosol)
   Genes: BJKHBEAE_01366

44. 7-methyl-3-oxo-octanoyl-ACP:NADP+ oxidoreductase, EC 1.1.1.100
   H+ + NADPH + 7-methyl-3-oxo-octanoyl-ACP <=> NADP + 7-methyl-3-hydroxy-octanoyl-ACP  (cytosol)
   Genes: BJKHBEAE_01366

45. 9-methyl-3-oxo-decanoyl-ACP:NADP+ oxidoreductase, EC 1.1.1.100
   H+ + NADPH + 9-methyl-3-oxo-decanoyl-ACP <=> NADP + 9-methyl-3-hydroxy-decanoyl-ACP  (cytosol)
   Genes: BJKHBEAE_01366

46. 11-methyl-3-oxo-dodecanoyl-ACP:NADP+ oxidoreductase, EC 1.1.1.100
   H+ + NADPH + 11-methyl-3-oxo-dodecanoyl-ACP <=> NADP + 11-methyl-3-hydroxy-dodecanoyl-ACP  (cytosol)
   Genes: BJKHBEAE_01366

47. 13-methyl-3-oxo-tetra-decanoyl-ACP:NADP+ oxidoreductase, EC 1.1.1.100
   H+ + NADPH + 13-methyl-3-oxo-tetra-decanoyl-ACP <=> NADP + 13-methyl-3-hydroxy-tetra-decanoyl-ACP  (cytosol)
   Genes: BJKHBEAE_01366

48. 15-methyl-3-oxo-hexa-decanoyl-ACP:NADP+ oxidoreductase, EC 1.1.1.100
   H+ + NADPH + 15-methyl-3-oxo-hexa-decanoyl-ACP <=> NADP + 15-methyl-3-hydroxy-hexa-decanoyl-ACP  (cytosol)
   Genes: BJKHBEAE_01366

49. 4-methyl-3-oxo-pentanoyl-ACP:NADP+ oxidoreductase, EC 1.1.1.100
   H+ + NADPH + 4-methyl-3-oxo-pentanoyl-ACP <=> NADP + 4-methyl-3-hydroxy-pentanoyl-ACP  (cytosol)
   Genes: BJKHBEAE_01366

50. 6-methyl-3-oxo-heptanoyl-ACP:NADP+ oxidoreductase, EC 1.1.1.100
   H+ + NADPH + 6-methyl-3-oxo-heptanoyl-ACP <=> NADP + 6-methyl-3-hydroxy-heptanoyl-ACP  (cytosol)
   Genes: BJKHBEAE_01366

51. 8-methyl-3-oxo-nonanoyl-ACP:NADP+ oxidoreductase, EC 1.1.1.100
   H+ + NADPH + 8-methyl-3-oxo-nonanoyl-ACP <=> NADP + 8-methyl-3-hydroxy-nonanoyl-ACP  (cytosol)
   Genes: BJKHBEAE_01366

52. 10-methyl-3-oxo-undecanoyl-ACP:NADP+ oxidoreductase, EC 1.1.1.100
   H+ + NADPH + 10-methyl-3-oxo-undecanoyl-ACP <=> NADP + 10-methyl-3-hydroxy-undecanoyl-ACP  (cytosol)
   Genes: BJKHBEAE_01366

53. 12-methyl-3-oxo-tridecanoyl-ACP:NADP+ oxidoreductase, EC 1.1.1.100
   H+ + NADPH + 12-methyl-3-oxo-tridecanoyl-ACP <=> NADP + 12-methyl-3-hydroxy-tridecanoyl-ACP  (cytosol)
   Genes: BJKHBEAE_01366

54. 14-methyl-3-oxo-pentadecanoyl-ACP:NADP+ oxidoreductase, EC 1.1.1.100
   H+ + NADPH + 14-methyl-3-oxo-pentadecanoyl-ACP <=> NADP + 14-methyl-3-hydroxy-pentadecanoyl-ACP  (cytosol)
   Genes: BJKHBEAE_01366

55. 3-Hydroxyoctodecanoyl-ACP:NADP+ oxidoreductase, EC 1.1.1.100
   H+ + NADPH + 3-Oxooctodecanoyl-ACP <=> NADP + 3-Hydroxyoctodecanoyl-ACP  (cytosol)
   Genes: BJKHBEAE_01366

56. acyl-[acyl-carrier-protein]:NAD+ oxidoreductase, EC 1.3.1.9
   H+ + NADH + trans-2,3-Dehydroacyl-[acyl-carrier protein] => NAD + Acyl-[acyl-carrier protein]  (cytosol)
   Genes: BJKHBEAE_02911

57. (3R)-3-Hydroxypalmitoyl-[acyl-carrier protein] hydro-lyase, EC 4.2.1.59
   R-3-hydroxypalmitoyl-acyl-carrierprotein- <=> H2O + 2-Hexadecenoyl-[acyl-carrier protein]  (cytosol)
   Genes: BJKHBEAE_00449 or BJKHBEAE_01671

58. rxn07579, EC 1.3.1.9
   H+ + NADH + (2E)-Octadecenoyl-[acp] => NAD + Stearoyl-[acyl-carrier protein]  (cytosol)
   Genes: BJKHBEAE_02911

59. 3-oxoacyl-[acyl-carrier-protein] synthase (n-C12:1), EC 2.3.1.179, 2.3.1.41
   H+ + Malonyl-acyl-carrierprotein- + cis-dec-3-enoyl-[acyl-carrier protein] => CO2 + ACP + 3-oxo-cis-dodec-5-enoyl-[acyl-carrier protein]  (cytosol)
   Genes: BJKHBEAE_00981 or BJKHBEAE_01368

60. 3-oxoacyl-[acyl-carrier-protein] reductase (n-C12:1), EC 1.1.1.100
   H+ + NADPH + 3-oxo-cis-dodec-5-enoyl-[acyl-carrier protein] <=> NADP + (R)-3-hydroxy-cis-dodec-5-enoyl-[acyl-carrier protein]  (cytosol)
   Genes: BJKHBEAE_01366

61. 3-hydroxyacyl-[acyl-carrier-protein] dehydratase (n-C12:1), EC 4.2.1.59
   (R)-3-hydroxy-cis-dodec-5-enoyl-[acyl-carrier protein] => H2O + trans-3-cis-5-dodecenoyl-[acyl-carrier protein]  (cytosol)
   Genes: BJKHBEAE_00449 or BJKHBEAE_01671

62. enoyl-[acyl-carrier-protein] reductase (NADH) (n-C12:1), EC 1.3.1.9
   H+ + NADH + trans-3-cis-5-dodecenoyl-[acyl-carrier protein] <=> NAD + cis-dodec-5-enoyl-[acyl-carrier protein]  (cytosol)
   Genes: BJKHBEAE_02911

63. 3-oxoacyl-[acyl-carrier-protein] synthase (n-C14:1), EC 2.3.1.179, 2.3.1.41
   H+ + Malonyl-acyl-carrierprotein- + cis-dodec-5-enoyl-[acyl-carrier protein] => CO2 + ACP + 3-oxo-cis-myristol-7-eoyl-[acyl-carrier protein]  (cytosol)
   Genes: BJKHBEAE_00981 or BJKHBEAE_01368

64. 3-oxoacyl-[acyl-carrier-protein] reductase (n-C14:1), EC 1.1.1.100
   H+ + NADPH + 3-oxo-cis-myristol-7-eoyl-[acyl-carrier protein] <=> NADP + (R)-3-hydroxy-cis-myristol-7-eoyl-[acyl-carrier protein]  (cytosol)
   Genes: BJKHBEAE_01366

65. 3-hydroxyacyl-[acyl-carrier-protein] dehydratase (n-C14:1), EC 4.2.1.59
   (R)-3-hydroxy-cis-myristol-7-eoyl-[acyl-carrier protein] => H2O + trans-3-cis-7-myristoleoyl-[acyl-carrier protein]  (cytosol)
   Genes: BJKHBEAE_00449 or BJKHBEAE_01671

66. enoyl-[acyl-carrier-protein] reductase (NADH) (n-C14:1), EC 1.3.1.9
   H+ + NADH + trans-3-cis-7-myristoleoyl-[acyl-carrier protein] <=> NAD + Tetradecenoyl-ACP  (cytosol)
   Genes: BJKHBEAE_02911

67. 3-oxoacyl-[acyl-carrier-protein] synthase (n-C16:1), EC 2.3.1.179, 2.3.1.41
   H+ + Malonyl-acyl-carrierprotein- + Tetradecenoyl-ACP => CO2 + ACP + 3-oxo-cis-palm-9-eoyl-[acyl-carrier protein]  (cytosol)
   Genes: BJKHBEAE_00981 or BJKHBEAE_01368

68. 3-oxoacyl-[acyl-carrier-protein] reductase (n-C16:1), EC 1.1.1.100
   H+ + NADPH + 3-oxo-cis-palm-9-eoyl-[acyl-carrier protein] <=> NADP + (R)-3-hydroxy-cis-palm-9-eoyl-[acyl-carrier protein]  (cytosol)
   Genes: BJKHBEAE_01366

69. 3-hydroxyacyl-[acyl-carrier-protein] dehydratase (n-C16:1), EC 4.2.1.59
   (R)-3-hydroxy-cis-palm-9-eoyl-[acyl-carrier protein] => H2O + trans-3-cis-9-palmitoleoyl-[acyl-carrier protein]  (cytosol)
   Genes: BJKHBEAE_00449 or BJKHBEAE_01671

70. enoyl-[acyl-carrier-protein] reductase (NADH) (n-C16:1), EC 1.3.1.9
   H+ + NADH + trans-3-cis-9-palmitoleoyl-[acyl-carrier protein] <=> NAD + Hexadecenoyl-ACP  (cytosol)
   Genes: BJKHBEAE_02911

71. 3-oxoacyl-[acyl-carrier-protein] synthase (n-C18:1), EC 2.3.1.179, 2.3.1.41
   H+ + Malonyl-acyl-carrierprotein- + Hexadecenoyl-ACP => CO2 + ACP + 3-oxo-cis-vacc-11-enoyl-[acyl-carrier protein]  (cytosol)
   Genes: BJKHBEAE_00981 or BJKHBEAE_01368

72. 3-oxoacyl-[acyl-carrier-protein] reductase (n-C18:1), EC 1.1.1.100
   H+ + NADPH + 3-oxo-cis-vacc-11-enoyl-[acyl-carrier protein] <=> NADP + (R)-3-hydroxy-cis-vacc-11-enoyl-[acyl-carrier protein]  (cytosol)
   Genes: BJKHBEAE_01366

73. 3-hydroxyacyl-[acyl-carrier-protein] dehydratase (n-C18:1), EC 4.2.1.59
   (R)-3-hydroxy-cis-vacc-11-enoyl-[acyl-carrier protein] => H2O + trans-3-cis-11-vacceoyl-[acyl-carrier protein]  (cytosol)
   Genes: BJKHBEAE_00449 or BJKHBEAE_01671

74. enoyl-[acyl-carrier-protein] reductase (NADH) (n-C18:1), EC 1.3.1.9
   H+ + NADH + trans-3-cis-11-vacceoyl-[acyl-carrier protein] <=> NAD + Octadecenoyl-ACP  (cytosol)
   Genes: BJKHBEAE_02911

75. fatty-acyl-ACP hydrolase, EC 3.1.2.14
   H2O + Octadecanoyl-ACP => H+ + ACP + ocdca  (cytosol)
   Genes: BJKHBEAE_02559

76. b-ketoacyl synthetase (Iso-C14:0), EC 2.3.1.179, 2.3.1.41
   12 H+ + 8 NADPH + 4 Malonyl-acyl-carrierprotein- + Iso-C6:0 ACP => 4 H2O + 4 CO2 + 8 NADP + 4 ACP + Iso-C14:0 ACP  (cytosol)
   Genes: BJKHBEAE_00981 or BJKHBEAE_01368

77. b-ketoacyl synthetase (Iso-C15:0), EC 2.3.1.179, 2.3.1.41
   12 H+ + 8 NADPH + 4 Malonyl-acyl-carrierprotein- + Iso-C7:0 ACP => 4 H2O + 4 CO2 + 8 NADP + 4 ACP + iso-C15:0 ACP  (cytosol)
   Genes: BJKHBEAE_00981 or BJKHBEAE_01368

78. b-ketoacyl synthetase (C15:0), EC 2.3.1.179, 2.3.1.41
   15 H+ + 10 NADPH + 5 Malonyl-acyl-carrierprotein- + Fatty Acid (n-C5:0 ACP) => 5 H2O + 5 CO2 + 10 NADP + 5 ACP + pentadecanoyl-ACP (n-C15:0ACP)  (cytosol)
   Genes: BJKHBEAE_00981 or BJKHBEAE_01368

79. b-ketoacyl synthetase (Iso-C16:0), EC 2.3.1.179, 2.3.1.41
   15 H+ + 10 NADPH + 5 Malonyl-acyl-carrierprotein- + Iso-C6:0 ACP => 5 H2O + 5 CO2 + 10 NADP + 5 ACP + Iso-C16:0 ACP  (cytosol)
   Genes: BJKHBEAE_00981 or BJKHBEAE_01368

80. b-ketoacyl synthetase (C17:0), EC 2.3.1.179, 2.3.1.41
   18 H+ + 12 NADPH + 6 Malonyl-acyl-carrierprotein- + Fatty Acid (n-C5:0 ACP) => 6 H2O + 6 CO2 + 12 NADP + 6 ACP + heptadecanoyl-ACP (n-C17:0ACP)  (cytosol)
   Genes: BJKHBEAE_00981 or BJKHBEAE_01368